One subsystem of Lactobacillus plantarum strain PC520 (Tjmoutinho/Lactobacillus), a genome-scale metabolic model of Lactiplantibacillus plantarum: 3 reactions and 3 genes.
The model file names no subsystems; reactions are grouped by the subsystem or pathway that their identifiers have in BiGG, VMH, KEGG or MetaCyc, so a group may be only a fragment of its pathway.

1. CTP:ethanolamine-phosphate cytidylyltransferase, EC 2.7.7.14
   CTP + Ciliatine <=> PPi + H+ + CMPciliatine  (cytosol)
   Genes: 1590_._601_._peg_._1823

2. (2-Aminoethyl)phosphonate:pyruvate aminotransferase, EC 2.6.1.37
   Pyruvate + Ciliatine <=> L-Alanine + Phosphonoacetaldehyde  (cytosol)
   Genes: 1590_._601_._peg_._982

3. 2-Phosphonoacetaldehyde phosphonohydrolase, EC 3.11.1.1
   H2O + Phosphonoacetaldehyde => Phosphate + H+ + Acetaldehyde  (cytosol)
   Genes: 1590_._601_._peg_._983

Subsystem: Phosphonate and phosphinate metabolism